KBase model GCF_000019785.1: Pentose phosphate pathway
Organism: Leptothrix cholodnii SP-6
11 reactions and 18 genes.
The model file names no subsystems; reactions are grouped by the subsystem or pathway that their identifiers have in BiGG, VMH, KEGG or MetaCyc, so a group may be only a fragment of its pathway.

reaction | equation | compartment | EC | gene rule | PMID
rxn01123_c0: ATP:2-dehydro-3-deoxy-D-gluconate 6-phosphotransferase | ATP + 2-keto-3-deoxygluconate <=> ADP + H+ + 2-Keto-3-deoxy-6-phosphogluconate | cytosol | 2.7.1.178, 2.7.1.45 | LCHO_RS12370 | -
rxn03884_c0: 2-dehydro-3-deoxy-D-gluconate-6-phosphate D-glyceraldehyde-3-phosphate-lyase | 2-Keto-3-deoxy-6-phosphogluconate <=> Pyruvate + Glyceraldehyde3-phosphate | cytosol | 4.1.2.-, 4.1.2.14 | LCHO_RS14605 | -
rxn01333_c0: sedoheptulose-7-phosphate:D-glyceraldehyde-3-phosphate glyceronetransferase | Glyceraldehyde3-phosphate + Sedoheptulose7-phosphate <=> D-fructose-6-phosphate + D-Erythrose4-phosphate | cytosol | 2.2.1.2 | LCHO_RS04675 and LCHO_RS16880 | -
rxn01200_c0: Sedoheptulose-7-phosphate:D-glyceraldehyde-3-phosphate glycolaldehyde transferase | Glyceraldehyde3-phosphate + Sedoheptulose7-phosphate <=> ribose-5-phosphate + D-Xylulose5-phosphate | cytosol | 2.2.1.1 | (LCHO_RS01100 and LCHO_RS18680) or LCHO_RS21285 or LCHO_RS21280 | -
rxn00777_c0: D-ribose-5-phosphate aldose-ketose-isomerase | ribose-5-phosphate <=> D-Ribulose5-phosphate | cytosol | 5.3.1.6 | LCHO_RS05285 or LCHO_RS02065 | -
rxn01116_c0: D-Ribulose-5-phosphate 3-epimerase | D-Ribulose5-phosphate <=> D-Xylulose5-phosphate | cytosol | 5.1.3.1 | LCHO_RS18695 and LCHO_RS19425 | -
rxn00770_c0: ATP:D-ribose-5-phosphate diphosphotransferase | ATP + ribose-5-phosphate <=> AMP + H+ + PRPP | cytosol | 2.7.6.1 | LCHO_RS17425 and LCHO_RS12465 | -
rxn01975_c0: beta-D-Glucose-6-phosphate:NADP+ 1-oxoreductase | NADP + beta-D-Glucose 6-phosphate <=> NADPH + H+ + 6-phospho-D-glucono-1-5-lactone | cytosol | 1.1.1.49 | LCHO_RS16885 | -
rxn01107_c0: D-Glucono-1,5-lactone lactonohydrolase | H2O + Gluconolactone => H+ + GLCN | cytosol | 3.1.1.17 | LCHO_RS03580 | -
rxn01275_c0: ATP:D-Gluconate 6-phosphotransferase | ATP + GLCN <=> ADP + H+ + 6-Phospho-D-gluconate | cytosol | 2.7.1.12 | LCHO_RS01650 | -
rxn01477_c0: 6-Phospho-D-gluconate hydro-lyase(2-dehydro-3-deoxy-6-phospho-D-gluconate-forming) | 6-Phospho-D-gluconate => H2O + 2-Keto-3-deoxy-6-phosphogluconate | cytosol | 4.2.1.12 | LCHO_RS14610 | -